A KEGG organism pathway
Organism: Rhodococcus erythropolis PR4 (Prokaryotes > Bacteria > Actinomycetota > Rhodococcus)
The steps and any description are KEGG's general ones. This genome's genes are matched to them by orthology.

Reactions:
L-Glutamate => gamma-L-Glutamyl-L-cysteine. ATP + L-Glutamate + L-Cysteine <=> ADP + Orthophosphate + gamma-L-Glutamyl-L-cysteine (R00894, EC 6.3.2.2). Catalysed by glutamate---cysteine ligase: gshA (RER_43200); glutamate---cysteine ligase / carboxylate-amine ligase: RER_11730, RER_14960, RER_57480.
5-Oxoproline => L-Glutamate. ATP + 5-Oxoproline + 2 H2O <=> ADP + Orthophosphate + L-Glutamate (R00251, EC 3.5.2.9). Catalysed by 5-oxoprolinase (ATP-hydrolysing) subunit A: RER_03000, RER_07000; 5-oxoprolinase (ATP-hydrolysing) subunit B: RER_03010; 5-oxoprolinase (ATP-hydrolysing) subunit C: RER_03020.
Glutathione => Glutathione disulfide. Hydrogen peroxide + 2 Glutathione <=> Glutathione disulfide + 2 H2O (R00274, EC 1.11.1.9). Catalysed by glutathione peroxidase: RER_10420.
Cys-Gly => Glycine + L-Cysteine. Cys-Gly + H2O <=> L-Cysteine + Glycine (R00899, EC 3.4.11.1, 3.4.11.2). Catalysed by leucyl aminopeptidase: pepA (RER_36150); aminopeptidase N: pepN (RER_32340).
R-S-Cysteinylglycine => S-Substituted L-cysteine + Glycine. R-S-Cysteinylglycine + H2O <=> S-Substituted L-cysteine + Glycine (R04951, EC 3.4.11.1, 3.4.11.2). Catalysed by leucyl aminopeptidase: pepA; aminopeptidase N: pepN.
NADP+ => NADPH. Isocitrate + NADP+ <=> 2-Oxoglutarate + CO2 + NADPH + H+ (R00267, EC 1.1.1.42). Catalysed by isocitrate dehydrogenase: icd (RER_20050).
NADP+ => NADPH. 6-Phospho-D-gluconate + NADP+ <=> D-Ribulose 5-phosphate + CO2 + NADPH + H+ (R01528, EC 1.1.1.44). Catalysed by 6-phosphogluconate dehydrogenase: RER_00030, gnd (RER_31010).
NADP+ => NADPH. beta-D-Glucose 6-phosphate + NADP+ <=> D-Glucono-1,5-lactone 6-phosphate + NADPH + H+ (R02736, EC 1.1.1.363, 1.1.1.49). Catalysed by glucose-6-phosphate 1-dehydrogenase: zwf (RER_30430).
Putrescine => Spermidine. S-Adenosylmethioninamine + Putrescine <=> 5'-Methylthioadenosine + Spermidine (R01920, EC 2.5.1.16). Catalysed by spermidine synthase: speE (RER_52200).
Cadaverine => Aminopropylcadaverine. S-Adenosylmethioninamine + Cadaverine <=> 5'-Methylthioadenosine + Aminopropylcadaverine (R08359, EC 2.5.1.16). Catalysed by spermidine synthase: speE.

The pathway described above: Glutathione metabolism - Rhodococcus erythropolis PR4
KEGG pathway rer00480
Class: Metabolism > Metabolism of other amino acids
